2,4,5-trichlorophenoxyacetate degradation in an organism or community that the file does not name
Subsystem of filtered-Reactions.tbl (DriesClose/Validation-PaRMMoSaHN), a genome-scale metabolic model of an organism or community that the file does not name. It holds 3 reactions and 4 genes.

1. 3-oxoadipate:NAD+ oxidoreductase, EC 1.3.1.32
   H+ + NADH + Maleylacetate -> NAD + 3-Oxoadipate  (cytosol)
   Genes: HFBJIN_04055 or HFBJIN_11770 or HFBJIN_13430 or HFBJIN_25270

2. 3-oxoadipate:NADP+ oxidoreductase, EC 1.3.1.32
   H+ + NADPH + Maleylacetate -> NADP + 3-Oxoadipate  (cytosol)
   Genes: HFBJIN_04055 or HFBJIN_11770 or HFBJIN_13430 or HFBJIN_25270

3. maleylacetate reductase, EC 1.3.1.32
   H+ + NADH + 5-Methylmaleylacetate -> NAD + 2-Methyl-3-oxoadipate  (cytosol)
   Genes: HFBJIN_04055 or HFBJIN_11770 or HFBJIN_13430 or HFBJIN_25270

Genes: HFBJIN_04055, HFBJIN_11770, HFBJIN_13430, HFBJIN_25270